# Cardiolipin Biosynthesis CL(i-14:0/i-13:0/i-20:0/i-14:0) (SMP0062228, PW063180)

Organism: Homo sapiens
Category: Disease

## Reactions
1. NADH + Dihydroxyacetone phosphate + Hydrogen Ion => NAD + Glycerol 3-phosphate; catalysed by Glycerol-3-phosphate dehydrogenase [NAD(+)], cytoplasmic (GPD1)
2. Isotetradecanoyl-CoA + Glycerol 3-phosphate => Coenzyme A + LPA(i-14:0/0:0); catalysed by Glycerol-3-phosphate acyltransferase 1, mitochondrial (GPAM)
3. LPA(i-14:0/0:0) + Isotridecanoyl-CoA => PA(i-14:0/i-13:0) + Coenzyme A; catalysed by 1-acyl-sn-glycerol-3-phosphate acyltransferase epsilon (AGPAT5)
4. PA(i-14:0/i-13:0) + Cytidine triphosphate => CDP-DG(i-14:0/i-13:0) + Pyrophosphate; catalysed by Phosphatidate cytidylyltransferase 2 (CDS2); EC 2.7.7.41
5. CDP-DG(i-14:0/i-13:0) + Glycerol 3-phosphate => Cytidine monophosphate + PGP(i-14:0/i-13:0); catalysed by CDP-diacylglycerol--glycerol-3-phosphate 3-phosphatidyltransferase, mitochondrial (PGS1); EC 2.7.8.5
6. Water + PGP(i-14:0/i-13:0) => PG(i-14:0/i-13:0) + Phosphate; catalysed by Phosphatidylglycerophosphatase and protein-tyrosine phosphatase 1 (PTPMT1)
7. PG(i-14:0/i-13:0) + CDP-DG(i-20:0/i-14:0) => Cytidine monophosphate + CL(i-14:0/i-13:0/i-20:0/i-14:0); catalysed by Cardiolipin synthase (CRLS1)

## Linked pathways
Glycolysis via Dihydroxyacetone phosphate

## Proteins
Phosphatidate cytidylyltransferase 2 (CDS2, O95674); Cardiolipin synthase (CRLS1, Q9UJA2); CDP-diacylglycerol--glycerol-3-phosphate 3-phosphatidyltransferase, mitochondrial (PGS1, Q32NB8); Glycerol-3-phosphate acyltransferase 1, mitochondrial (GPAM, Q9HCL2); Glycerol-3-phosphate dehydrogenase [NAD(+)], cytoplasmic (GPD1, P21695); Phosphatidylglycerophosphatase and protein-tyrosine phosphatase 1 (PTPMT1, Q8WUK0); 1-acyl-sn-glycerol-3-phosphate acyltransferase epsilon (AGPAT5, Q9NUQ2)

## Metabolites
CDP-DG(i-14:0/i-13:0); CDP-DG(i-20:0/i-14:0); CL(i-14:0/i-13:0/i-20:0/i-14:0); Coenzyme A; Cytidine monophosphate; Cytidine triphosphate; Dihydroxyacetone phosphate; Glycerol 3-phosphate; Hydrogen Ion; Isotetradecanoyl-CoA; Isotridecanoyl-CoA; LPA(i-14:0/0:0); NAD; NADH; PA(i-14:0/i-13:0); PG(i-14:0/i-13:0); PGP(i-14:0/i-13:0); Phosphate; Pyrophosphate; Water

## Description
Cardiolipin (CL) is an important component of the inner mitochondrial membrane where it constitutes about 20% of the total lipid composition. It is essential for the optimal function of numerous enzymes that are involved in mitochondrial energy metabolism. (Wikipedia) Cardiolipin biosynthesis occurs mainly in the mitochondria, but there also exists an alternative synthesis route for CDP-diacylglycerol that takes place in the endoplasmic reticulum. This second route may supplement this pathway. All membrane-localized enzymes are coloured dark green in the image. First, dihydroxyacetone phosphate (or glycerone phosphate) from glycolysis is used by the cytosolic enzyme glycerol-3-phosphate dehydrogenase [NAD(+)] to synthesize sn-glycerol 3-phosphate. Second, the mitochondrial outer membrane enzyme glycerol-3-phosphate acyltransferase esterifies an acyl-group to the sn-1 position of sn-glycerol 3-phosphate to form 1-acyl-sn-glycerol 3-phosphate (lysophosphatidic acid or LPA). Third, the enzyme 1-acyl-sn-glycerol-3-phosphate acyltransferase converts LPA into phosphatidic acid (PA or 1,2-diacyl-sn-glycerol 3-phosphate) by esterifying an acyl-group to the sn-2 position of the glycerol backbone. PA is then transferred to the inner mitochondrial membrane to continue cardiolipin synthesis. Fourth, magnesium-dependent phosphatidate cytidylyltransferase catalyzes the conversion of PA into CDP-diacylglycerol. Fifth, CDP-diacylglycerol--glycerol-3-phosphate 3-phosphatidyltransferase synthesizes phosphatidylglycerophosphate (PGP). Sixth, phosphatidylglycerophosphatase and protein-tyrosine phosphatase dephosphorylates PGP to form phosphatidylglycerol (PG). Last, cardiolipin synthase catalyzes the synthesis of cardiolipin by transferring a phosphatidyl group from a second CDP-diacylglycerol to PG. It requires a divalent metal cation cofactor. Newly synthesized cardiolipins undergo remodeling, a process carried out by the enzyme tafazzin. A mutated tafazzin gene disrupts this post-synthetic remodeling and causes Barth syndrome (BTHS), an X-linked human disease (PMID: 16973164). BTHS patients seem to lack acyl specificity and consequently, many potential cardiolipin species can exist (PMID: 16226238).

## References
PMID 16678169, PMID 21173190, PMID 22409430, PMID 18238778, PMID 16460752, PMID 24549054, PMID 7772607, PMID 14702039, PMID 17974005